AGORA2 Bifidobacterium breve DPC 6330: Sphingolipid metabolism
Organism: Bifidobacterium breve DPC 6330
5 reactions and 11 genes.

1. N-Acetyl-D-galactosaminyl-(N-acetylneuraminyl)-D-galactosyl-D-glucosylceramide Hydrolase
   N-Acetyl-D-galactosaminyl-1,4-beta-N-acetylneuraminyl-2,3-alpha-D- galactosyl-1,4-beta-D-glucosylceramide + H2O ⇌ N-acetylneuraminate + GA2  (cytosol)
   Genes: ISE_RS0103695 or WP_003829861.1

2. (N-Acetylneuraminyl)-D-galactosyl-D-glucosylceramide hydrolase
   beta-D-Galactosyl-1,4-beta-D-glucosylceramide + N-acetylneuraminate ⇌ alpha-N-acetylneuraminosyl-(2->3)-beta-D-galactosyl-(1->4)-beta-D-glucosylceramide(1-) + H2O  (cytosol)
   Genes: ISE_RS0103695 or WP_003829861.1

3. beta-D-Galactosyl-1,4-beta-D-glucosylceramide galactohydrolase
   beta-D-Galactosyl-1,4-beta-D-glucosylceramide + H2O ⇌ D-Galactose + D-glucosyl-N-acylsphingosine  (cytosol)
   Genes: WP_019727838.1 or ISE_RS0105930 or ISE_RS0106455 or ISE_RS0103840 or WP_029575546.1 or ISE_RS0100070 or WP_019727884.1 or WP_019727317.1 or ISE_RS0100655

4. beta-D-Galactosyl-1,4-beta-D-glucosylceramide galactohydrolase
   beta-D-Galactosyl-1,4-beta-D-glucosylceramide + H2O ⇌ beta D-Galactose + D-glucosyl-N-acylsphingosine  (cytosol)
   Genes: ISE_RS0100070 or WP_029575546.1 or ISE_RS0100655 or WP_019727884.1 or WP_019727317.1 or WP_019727838.1 or ISE_RS0105930 or ISE_RS0106455 or ISE_RS0103840

5. Sialidase, Cytosol (Neu2)
   N-acetylneuraminosyl-D-galactosyl-N-acetyl-D-galactosaminyl-(N-acetylneuraminosyl)-D-galactosyl-D-glucosylceramide dianion + H2O → N-acetylneuraminate + ganglioside GM1  (cytosol)
   Genes: WP_003829861.1 or ISE_RS0103695

Genes: ISE_RS0103695, WP_003829861.1, WP_019727838.1, ISE_RS0105930, ISE_RS0106455, ISE_RS0103840, WP_029575546.1, ISE_RS0100070, WP_019727884.1, WP_019727317.1, ISE_RS0100655